ABC transporters - Saccharolobus solfataricus SARC-C
KEGG pathway ssof02010
Organism: Saccharolobus solfataricus SARC-C (Prokaryotes > Archaea > Thermoproteota > Saccharolobus)
Projected from a reference pathway through KEGG orthologs, so not all of it need apply to this organism.
Class: Environmental Information Processing > Membrane transport

Interactions and regulation (reference wiring, genes placed by orthology)
* Orthophosphate is linked to the complex of SULC_1510 [pstB] + SULC_1513 [pstA] + pstC + pstS (relation type not given).
* Molybdate/Tungstate is linked to the complex of SULC_1384 [wtpC] + SULC_2034 [wtpB] + SULC_2033 [wtpA] (relation type not given).
* Maltose/Maltodextrin is linked to SULC_0515 [msmX]/SULC_2164 [msmX] (relation type not given).
* Galactose oligosaccharide/Cyclomaltodextrin/Maltodextrin is linked to the complex of SULC_0515 [msmX]/SULC_2164 [msmX] + SULC_2165 [ganQ] + SULC_2166 [ganP] (relation type not given).
* Melibiose/Raffinose/Isomaltotriose is linked to SULC_0515 [msmX]/SULC_2164 [msmX] (relation type not given).
* Mannitol/D-Sorbitol is linked to SULC_0515 [msmX]/SULC_2164 [msmX] (relation type not given).
* Sucrose/Maltose/alpha,alpha-Trehalose is linked to SULC_0515 [msmX]/SULC_2164 [msmX] (relation type not given).
* alpha,alpha-Trehalose is linked to the complex of SULC_2010 [treV] + SULC_2009 [treU] + SULC_2008 [treT] + SULC_2007 [treS] (relation type not given).
* Cellobiose is linked to SULC_0515 [msmX]/SULC_2164 [msmX] (relation type not given).
* alpha-1,5-L-Arabinobiose/alpha-1,5-L-Arabinotriose/alpha-1,5-L-Arabinotetraose is linked to SULC_0515 [msmX]/SULC_2164 [msmX] (relation type not given).
* Chitobiose is linked to SULC_0515 [msmX]/SULC_2164 [msmX] (relation type not given).
* D-Glucose/L-Arabinose is linked to the complex of SULC_0650 [glcV]/SULC_0847 [glcV] + SULC_0649 [glcU]/SULC_0846 [glcU] + SULC_0845 [glcT] + SULC_0647 [glcS]/SULC_0844 [glcS] (relation type not given).
* D-Glucose/D-Mannose is linked to SULC_0515 [msmX]/SULC_2164 [msmX] (relation type not given).
* Biotin is linked to SULC_2707 [ecfT] (relation type not given).

Genes
* SULC_2033: extracellular solute-binding protein [K15495]
* SULC_2034: ABC transporter permease subunit [K15496]
* SULC_1384: ABC transporter ATP-binding protein [K15497; EC 7.3.2.5, 7.3.2.6]
* SULC_0515: ABC transporter ATP-binding protein [K10112; EC 7.5.2.-]
* SULC_2164: ABC transporter ATP-binding protein [K10112; EC 7.5.2.-]
* SULC_2166: sugar ABC transporter permease [K15771]
* SULC_2165: sugar ABC transporter permease [K15772]
* SULC_2007: carbohydrate ABC transporter substrate-binding protein [K17311]
* SULC_2008: sugar ABC transporter permease [K17312]
* SULC_2009: carbohydrate ABC transporter permease [K17313]
* SULC_2010: ABC transporter ATP-binding protein [K17314]
* SULC_0647: carbohydrate ABC transporter substrate-binding protein [K10196]
* SULC_0844: carbohydrate ABC transporter substrate-binding protein [K10196]
* SULC_0845: sugar ABC transporter permease [K10197]
* SULC_0649: carbohydrate ABC transporter permease [K10198]
* SULC_0846: carbohydrate ABC transporter permease [K10198]
* SULC_0650: ABC transporter ATP-binding protein [K10199]
* SULC_0847: ABC transporter ATP-binding protein [K10199]
* pstS (SULC_1511): phosphate ABC transporter substrate-binding protein PstS [K02040]
* pstC (SULC_1512): phosphate ABC transporter permease subunit PstC [K02037]
* SULC_1513: ABC transporter permease subunit [K02038]
* SULC_1510: phosphate ABC transporter ATP-binding protein [K02036; EC 7.3.2.1]
* SULC_2707: energy-coupling factor transporter transmembrane protein EcfT [K16785]
